Seed224308_1_SEED_model: B. subtilis (wbryant/incognito): genome-scale metabolic model of an organism or community that the file does not name
File BSU_seed_original.xml in the GitHub repository wbryant/incognito.

The model has 1545 reactions, 1443 metabolites and 1045 genes. Metabolites by compartment: cytosol 1131, extracellular space 312.
The model file names no subsystems; reactions are grouped by the subsystem or pathway that their identifiers have in BiGG, VMH, KEGG or MetaCyc, so a group may be only a fragment of its pathway.

Subsystems (reactions, genes):
- Reactions with no subsystem: 452, 275
- Transport: 189, 258
- Exchange and demand reactions: 158, 0
- Purine metabolism: 63, 56
- Pyrimidine metabolism: 59, 46
- Fatty acid biosynthesis: 39, 16
- Glycine, serine and threonine metabolism: 27, 30
- Arginine and proline metabolism: 26, 32
- Cysteine and methionine metabolism: 24, 23
- Porphyrin and chlorophyll metabolism: 21, 22
- Valine, leucine and isoleucine degradation: 21, 17
- Pentose phosphate pathway: 20, 19
- Glycolysis / Gluconeogenesis: 20, 32
- Phenylalanine, tyrosine and tryptophan biosynthesis: 19, 19
- Fatty acid elongation: 18, 7
- Pentose and glucuronate interconversions: 17, 21
- Alanine, aspartate and glutamate metabolism: 17, 26
- Folate biosynthesis: 15, 15
- Histidine metabolism: 15, 19
- Amino sugar and nucleotide sugar metabolism: 14, 14
- Glyoxylate and dicarboxylate metabolism: 13, 18
- Starch and sucrose metabolism: 13, 14
- Terpenoid backbone biosynthesis: 13, 10
- Nicotinate and nicotinamide metabolism: 13, 13
- Pantothenate and CoA biosynthesis: 12, 12
- Citrate cycle (TCA cycle): 12, 11
- Ubiquinone and other terpenoid-quinone biosynthesis: 11, 12
- Propanoate metabolism: 11, 10
- Valine, leucine and isoleucine biosynthesis: 10, 8
- Galactose metabolism: 10, 8
- Riboflavin metabolism: 9, 6
- Lysine biosynthesis: 9, 9
- Thiamine metabolism: 9, 10
- Fructose and mannose metabolism: 7, 7
- One carbon pool by folate: 7, 4
- Butanoate metabolism: 7, 9
- Vitamin B6 metabolism: 6, 6
- Inositol phosphate metabolism: 6, 5
- Peptidoglycan biosynthesis: 6, 4
- Glycerophospholipid metabolism: 6, 5
- Naphthalene degradation: 5, 4
- Pyruvate metabolism: 5, 7
- Methane metabolism: 5, 6
- Biotin metabolism: 5, 5
- Lysine degradation: 4, 7
- Nitrogen metabolism: 4, 7
- Fatty Acid Degradation: 4, 8
- Streptomycin biosynthesis: 4, 4
- Synthesis and degradation of ketone bodies: 4, 5
- Ascorbate and aldarate metabolism: 4, 3
- beta-Alanine metabolism: 3, 3
- D-Alanine metabolism: 3, 3
- superpathway of chorismate metabolism: 3, 4
- Biosynthesis of siderophore group nonribosomal peptides: 3, 4
- Glycerolipid metabolism: 3, 9
- Phenylalanine metabolism: 3, 4
- Sulfur metabolism: 3, 5
- Carotenoid biosynthesis: 3, 1
- D-Glutamine and D-glutamate metabolism: 3, 4
- Glutathione metabolism: 2, 6
- aerobic respiration I (cytochrome c): 2, 7
- Tyrosine metabolism: 2, 1
- Aminobenzoate degradation: 2, 3
- Taurine and hypotaurine metabolism: 2, 2
- glycerol-3-phosphate to cytochrome bo oxidase electron transfer: 2, 1
- Benzoate degradation: 2, 2
- long-chain fatty acid activation: 2, 6
- Carbon fixation in photosynthetic organisms: 2, 2
- glycerol degradation V: 1, 2
- Tropane, piperidine and pyridine alkaloid biosynthesis: 1, 1
- aminopropanol phosphate biosynthesis II: 1, 1
- Styrene degradation: 1, 1
- superpathway of phospholipid biosynthesis I (bacteria): 1, 2
- acetoin degradation: 1, 4
- (aminomethyl)phosphonate degradation: 1, 2
- pyruvate fermentation to hexanol (engineered): 1, 3
- Carbon fixation pathways in prokaryotes: 1, 3
- rubber biosynthesis: 1, 1
- glycerol degradation I: 1, 1
- ophiobolin F biosynthesis: 1, 2
- enterobacterial common antigen biosynthesis: 1, 1
- 1,3-propanediol biosynthesis (engineered): 1, 1
- Dioxin degradation: 1, 1
- superpathway of histidine, purine, and pyrimidine biosynthesis: 1, 2
- L-lysine biosynthesis I: 1, 1
- superpathway of purine nucleotides de novo biosynthesis II: 1, 1
- pyruvate to cytochrome bo oxidase electron transfer: 1, 1
- Cyanoamino acid metabolism: 1, 2
- molybdenum cofactor biosynthesis: 1, 3
- superoxide radicals degradation: 1, 3
- pentose phosphate pathway (oxidative branch) I: 1, 1
- S-adenosyl-L-methionine cycle I: 1, 1
- arsenic detoxification (mammals): 1, 2
- Butirosin and neomycin biosynthesis: 1, 1
- poly(ribitol phosphate) wall teichoic acid biosynthesis I (B. subtilis): 1, 1
- sedoheptulose bisphosphate bypass: 1, 1
- ATP biosynthesis: 1, 9
- Polycyclic aromatic hydrocarbon degradation: 1, 1
- Lipoic acid metabolism: 1, 3
- Tryptophan metabolism: 1, 1

Biomass reaction bio1: 35.2379 H2O + 40.0531 ATP + 0.0097352 NAD + 0.0097352 NADP + 0.0097352 CoA + 0.0097352 FAD + 0.0097352 Pyridoxal phosphate + 0.0097352 S-Adenosyl-L-methionine + 0.303346 L-Glutamate + 0.0097352 Heme + 0.0097352 Mn2+ + 0.475734 Glycine + 0.0097352 Zn2+ + 0.310965 L-Alanine + 0.0655116 GTP + 0.376206 L-Lysine + 0.172388 L-Aspartate + 0.0097352 GSH + 0.0097352 Sulfate + 0.224771 L-Arginine + 0.0403616 CTP + 0.303346 L-Glutamine + 0.251915 L-Serine + 0.0097352 TPP + 0.0097352 Cu2+ + 0.13191 L-Methionine + 0.0436068 UTP + 0.0097352 Ca2+ + 0.0633359 L-Tryptophan + 0.20477 L-Phenylalanine + 0.129053 L-Tyrosine + 0.0661932 L-Cysteine + 0.0097352 Tetrahydrofolate + 0.0097352 Cl- + 0.403826 L-Leucine + 0.0111301 dATP + 0.0097352 Putrescine + 0.095242 L-Histidine + 0.18715 L-Proline + 0.172388 L-Asparagine + 0.0097352 Co2+ + 0.357634 L-Valine + 0.217152 L-Threonine + 0.0097352 10-Formyltetrahydrofolate + 0.0097352 K+ + 0.0097352 Riboflavin + 0.00857534 dGTP + 0.0097352 Mg + 0.0097352 Spermidine + 0.314298 L-Isoleucine + 0.0097352 5-Methyltetrahydrofolate + 0.00857534 dCTP + 0.0111301 TTP + 0.0097352 Siroheme + 0.00185936 Bactoprenyl diphosphate + 0.0097352 Fe2+ + 0.0097352 fe3 + 0.00185936 tcam + 0.0097352 ACP + 0.0097352 2-Demethylmenaquinone 8 + 0.0097352 Menaquinone 8 + 0.0116117 phosphatidylethanolamine dioctadecanoyl + 0.00185936 Peptidoglycan polymer (n subunits) + 0.00185936 glycerol teichoic acid (n=45), linked, unsubstituted + 0.00185936 glycerol teichoic acid (n=45), linked, D-ala substituted + 0.00185936 glycerol teichoic acid (n=45), linked, glucose substituted + 0.0116117 Diisoheptadecanoylphosphatidylethanolamine + 0.0116117 Dianteisoheptadecanoylphosphatidylethanolamine + 0.00185936 Stearoyllipoteichoic acid (n=24), linked, unsubstituted + 0.00185936 Isoheptadecanoyllipoteichoic acid (n=24), linked, unsubstituted + 0.00185936 Anteisoheptadecanoyllipoteichoic acid (n=24), linked, unsubstituted + 0.00185936 Stearoyllipoteichoic acid (n=24), linked, glucose substituted + 0.00185936 Isoheptadecanoyllipoteichoic acid (n=24), linked, glucose substituted + 0.00185936 Anteisoheptadecanoyllipoteichoic acid (n=24), linked, glucose substituted + 0.00185936 Stearoyllipoteichoic acid (n=24), linked, N-acetyl-D-glucosamine + 0.00185936 Isoheptadecanoyllipoteichoic acid (n=24), linked, N-acetyl-D-glucosamine + 0.00185936 Anteisoheptadecanoyllipoteichoic acid (n=24), linked, N-acetyl-D-glucosamine + 0.00185936 Stearoyllipoteichoic acid (n=24), linked, D-alanine substituted + 0.00185936 Isoheptadecanoyllipoteichoic acid (n=24), linked, D-alanine substituted + 0.00185936 Anteisoheptadecanoyllipoteichoic acid (n=24), linked, D-alanine substituted + 0.0116117 Stearoylcardiolipin (B. subtilis) + 0.0116117 Isoheptadecanoylcardiolipin (B. subtilis) + 0.0116117 Anteisoheptadecanoylcardiolipin (B. subtilis) + Protein biosynthesis + DNA replication + RNA transcription => 40 ADP + 39.9903 Phosphate + 0.163411 PPi + 40 H+ + Biomass + 0.0097352 apo-ACP + 0.00743743 Peptidoglycan polymer (n-1 subunits)